Lactobacillus reuteri strain 480_44 (Tjmoutinho/Lactobacillus): Pentose phosphate pathway
Organism: Limosilactobacillus reuteri
15 reactions and 21 genes.
The model file names no subsystems; reactions are grouped by the subsystem or pathway that their identifiers have in BiGG, VMH, KEGG or MetaCyc, so a group may be only a fragment of its pathway.

reaction | equation | compartment | EC | gene rule | PMID
ATP:D-ribose 5-phosphotransferase | ATP + D-Ribose <-> ADP + H+ + ribose-5-phosphate | cytosol | 2.7.1.15 | 1598_._259_._peg_._1082 or 1598_._259_._peg_._37 or 1598_._259_._peg_._908 | -
ATP:D-ribose-5-phosphate diphosphotransferase | ATP + ribose-5-phosphate <-> AMP + H+ + PRPP | cytosol | 2.7.6.1 | 1598_._259_._peg_._1144 or 1598_._259_._peg_._1287 or 1598_._259_._peg_._787 | -
D-Ribose 1,5-phosphomutase | Ribose 1-phosphate <-> ribose-5-phosphate | cytosol | 5.4.2.2, 5.4.2.7 | (1598_._259_._peg_._1192 or 1598_._259_._peg_._885) or 1598_._259_._peg_._815 | -
ATP:2-dehydro-3-deoxy-D-gluconate 6-phosphotransferase | ATP + 2-keto-3-deoxygluconate <-> ADP + H+ + 2-Keto-3-deoxy-6-phosphogluconate | cytosol | 2.7.1.178, 2.7.1.45 | 1598_._259_._peg_._1066 or 1598_._259_._peg_._1984 | -
ATP:(R)-glycerate 2-phosphotransferase | ATP + Glycerate <-> ADP + H+ + 2-Phospho-D-glycerate | cytosol | 2.7.1.-, 2.7.1.165, 2.7.1.31 | 1598_._259_._peg_._1267 or 1598_._259_._peg_._2139 | -
2-Deoxy-D-ribose 1-phosphate 1,5-phosphomutase | deoxyribose-1-phosphate <-> deoxyribose-5-phosphate | cytosol | 5.4.2.7 | 1598_._259_._peg_._1192 or 1598_._259_._peg_._885 | -
2-deoxy-D-ribose-5-phosphate acetaldehyde-lyase (D-glyceraldehyde-3-phosphate-forming) | deoxyribose-5-phosphate <-> Acetaldehyde + Glyceraldehyde3-phosphate | cytosol | 4.1.2.4 | 1598_._259_._peg_._1191 | -
Deoxyribokinase | ADP + H+ + deoxyribose-5-phosphate <-> ATP + Thyminose | cytosol | 2.7.1.15 | 1598_._259_._peg_._1082 or 1598_._259_._peg_._37 or 1598_._259_._peg_._908 | -
ATP:D-Gluconate 6-phosphotransferase | ATP + GLCN <-> ADP + H+ + 6-Phospho-D-gluconate | cytosol | 2.7.1.12 | (1598_._259_._peg_._1601 or 1598_._259_._peg_._1604) or (1598_._259_._peg_._1601 or 1598_._259_._peg_._1604) | -
6-Phospho-D-gluconate:NADP+ 2-oxidoreductase (decarboxylating) | NADP + 6-Phospho-D-gluconate -> NADPH + CO2 + D-Ribulose5-phosphate | cytosol | 1.1.1.351, 1.1.1.44 | 1598_._259_._peg_._990 | -
D-Ribulose-5-phosphate 3-epimerase | D-Ribulose5-phosphate <-> D-Xylulose5-phosphate | cytosol | 5.1.3.1 | 1598_._259_._peg_._2193 | -
D-Xylulose 5-phosphate D-glyceraldehyde-3-phosphate-lyase (adding phosphate; acetyl-phosphate-forming) | Phosphate + D-Xylulose5-phosphate -> H2O + Glyceraldehyde3-phosphate + Acetylphosphate | cytosol | 4.1.2.22, 4.1.2.9 | 1598_._259_._peg_._1011 | -
D-ribose-5-phosphate aldose-ketose-isomerase | D-Ribulose5-phosphate -> ribose-5-phosphate | cytosol | 5.3.1.6 | - | -
beta-D-Glucose-6-phosphate:NADP+ 1-oxoreductase | NADP + beta-D-Glucose 6-phosphate <-> NADPH + H+ + 6-phospho-D-glucono-1-5-lactone | cytosol | 1.1.1.49 | 1598_._259_._peg_._991 | -
6-Phospho-D-glucono-1,5-lactone lactonohydrolase | H2O + 6-phospho-D-glucono-1-5-lactone -> H+ + 6-Phospho-D-gluconate | cytosol | 3.1.1.31 | 1598_._259_._peg_._755 | -

Genes: 1598_._259_._peg_._1082, 1598_._259_._peg_._37, 1598_._259_._peg_._908, 1598_._259_._peg_._1066, 1598_._259_._peg_._1984, 1598_._259_._peg_._2193, 1598_._259_._peg_._1267, 1598_._259_._peg_._2139, 1598_._259_._peg_._755, 1598_._259_._peg_._1192, 1598_._259_._peg_._885, 1598_._259_._peg_._1191, 1598_._259_._peg_._1144, 1598_._259_._peg_._1287, 1598_._259_._peg_._787, 1598_._259_._peg_._990, 1598_._259_._peg_._1011, 1598_._259_._peg_._1601, 1598_._259_._peg_._1604, 1598_._259_._peg_._991, 1598_._259_._peg_._815